beta-alanine biosynthesis II in Enterobacter hormaechei
Subsystem of Enterobacter-Hormaechei (paromita98/RECONSTRUCTION-OF-GENOME-SCALE-METABOLIC-MODEL), a genome-scale metabolic model of Enterobacter hormaechei. It holds 16 reactions and 6 genes.

- ATP + CoA + Propionate -> PPi + H+ + AMP + Propionyl-CoA in the cytosol. Propanoate:CoA ligase (AMP-forming) (EC 6.2.1.17), encoded by NZ_CP035385_1_349551_347596. KEGG R00925; MetaNetX MNXR106753.
- Crotonyl-CoA + FADH2 -> H+ + FAD + Butyryl-CoA in the cytosol. Butanoyl-CoA:oxygen 2-oxidoreductase (EC 1.3.8.1), no gene assigned. KEGG R01175; MetaNetX MNXR95302.
- ATP + Propionate -> PPi + Propionyladenylate in the cytosol. ATP:propanoate adenylyltransferase (EC 6.2.1.17), encoded by NZ_CP035385_1_349551_347596. KEGG R01354; MetaNetX MNXR106947.
- CoA + Propionyladenylate -> H+ + AMP + Propionyl-CoA in the cytosol. Propionyladenylate:CoA propionyltransferase (EC 6.2.1.17), encoded by NZ_CP035385_1_349551_347596. KEGG R00926; MetaNetX MNXR106754.
- O2 + 2 Isobutyryl-CoA -> 2 H2O + 2 Methacrylyl-CoA in the cytosol. 2-Methylpropanoyl-CoA:oxygen 2,3-oxidoreductase (EC 1.3.8.1), no gene assigned.
- 3-Hydroxypropanoyl-CoA <-> H2O + Acrylyl-CoA in the cytosol. 3-Hydroxypropionyl-CoA hydro-lyase (EC 4.2.1.17), encoded by NZ_CP035385_1_3338516_3336381 or NZ_CP035385_1_4609742_4611928. KEGG R03045; MetaNetX MNXR100691.
- H2O + 3-Hydroxypropanoyl-CoA -> 2 H+ + CoA + Hydracrylic acid in the cytosol. rxn02260 (EC 3.1.2.4), encoded by NZ_CP035385_1_2224056_2224805. KEGG R03157; MetaNetX MNXR107991.
- NAD + Hydracrylic acid <-> H+ + NADH + 3-Oxopropanoate in the cytosol. 3-hydroxypropanoate:NAD+ oxidoreductase (EC 1.1.1.59), encoded by NZ_CP035385_1_1185542_1183881. KEGG R01608; MetaNetX MNXR94902.
- L-Alanine + 3-Oxopropanoate <-> Pyruvate + beta-Alanine in the cytosol. L-Alanine:3-oxopropanoate aminotransferase (EC 2.6.1.18), no gene assigned. KEGG R00907; MetaNetX MNXR95865.
- L-Alanine + 3-Oxo-2-methylpropanoate <-> Pyruvate + L-3-Amino-isobutyrate in the cytosol. L-Alanine:3-oxopropanoate aminotransferase (EC 2.6.1.18), no gene assigned.
- H2O + 3-Hydroxypropanoyl-CoA -> 2 H+ + CoA + Hydracrylic acid in the cytosol. rxn02261 (EC 3.1.2.4), encoded by NZ_CP035385_1_2224056_2224805. KEGG R03158; MetaNetX MNXR94900.
- O2 + 2 2-Methylbutyryl-CoA -> 2 H2O + 2 Tiglyl-CoA in the cytosol. (S)-2-methylbutanoyl-CoA:oxygen 2,3-oxidoreductase (EC 1.3.8.1), no gene assigned.
- H2O + 3-Hydroxyisobutyryl-CoA -> 2 H+ + CoA + 3-Hydroxyisobutyrate in the cytosol. 3-Hydroxy-2-methylpropanoyl-CoA hydrolase (EC 3.1.2.4), encoded by NZ_CP035385_1_2224056_2224805. KEGG R03352; MetaNetX MNXR108112.
- H+ + FAD + Hexanoyl-CoA <-> FADH2 + (2E)-Hexenoyl-CoA in the cytosol. Hexanoyl-CoA:(acceptor) 2,3-oxidoreductase (EC 1.3.8.8), encoded by NZ_CP035385_1_874899_872458. KEGG R04751; MetaNetX MNXR109093.
- H2O + (S)-3-Hydroxyisobutyryl-CoA -> H+ + CoA + 3-Hydroxyisobutyrate in the cytosol. (S)-3-Hydroxyisobutyryl-CoA hydrolase (EC 3.1.2.4), encoded by NZ_CP035385_1_2224056_2224805.
- H2O + 3-Hydroxyisobutyryl-CoA -> 2 H+ + CoA + (2R)-3-hydroxy-2-methylpropanoate in the cytosol. 3-Hydroxy-2-methylpropanoyl-CoA hydrolase (EC 3.1.2.4), encoded by NZ_CP035385_1_2224056_2224805.